One subsystem of Lactobacillus helveticus strain 459_LHEL (Tjmoutinho/Lactobacillus), a genome-scale metabolic model of Lactobacillus helveticus: 93 reactions and 68 genes.
The model file names no subsystems; reactions are grouped by the subsystem or pathway that their identifiers have in BiGG, VMH, KEGG or MetaCyc, so a group may be only a fragment of its pathway.

- 2 H+ [cytosol] + H2 [cytosol] + Ubiquinone-8 [cytosol] => 2 H+ [extracellular] + Ubiquinol-8 [cytosol]. hydrogenase (ubiquinone-8: 2 protons) (EC 1.18.99.1), encoded by 1587_._24_._peg_._911.
- H2O [cytosol] + ATP [cytosol] + L-methionine R-oxide [extracellular] => ADP [cytosol] + Phosphate [cytosol] + H+ [cytosol] + L-methionine R-oxide [cytosol]. L-methionine R-oxide transport via ABC system, encoded by 1587_._24_._peg_._1702 and 1587_._24_._peg_._1704.
- H2O [cytosol] + ATP [cytosol] + Pb [cytosol] => ADP [cytosol] + Phosphate [cytosol] + H+ [cytosol] + Pb [extracellular]. Lead (Pb+2) ABC transporter, encoded by 1587_._24_._peg_._861.
- Glycine [extracellular] + H+ [extracellular] <=> Glycine [cytosol] + H+ [cytosol]. glycine transport in/out via proton symport (EC 2.A.3.1.-), encoded by 1587_._24_._peg_._12 or 1587_._24_._peg_._502.
- H2O [cytosol] + ATP [cytosol] + L-alanylglycine [extracellular] => ADP [cytosol] + Phosphate [cytosol] + H+ [cytosol] + L-alanylglycine [cytosol]. oligopeptide-transporting ATPase (EC 3.6.3.23, 3.A.1.5.-), encoded by 1587_._24_._peg_._1448 or 1587_._24_._peg_._1446 or 1587_._24_._peg_._1449 or (1587_._24_._peg_._1444 or 1587_._24_._peg_._1445 or 1587_._24_._peg_._19 or 1587_._24_._peg_._210).
- H2O [cytosol] + ATP [cytosol] + ala-L-Thr-L [extracellular] => ADP [cytosol] + Phosphate [cytosol] + H+ [cytosol] + ala-L-Thr-L [cytosol]. Dipeptide transport via ABC system (ala-thr) (EC 3.A.1.5.-), encoded by 1587_._24_._peg_._1448 or 1587_._24_._peg_._1446 or 1587_._24_._peg_._1449 or (1587_._24_._peg_._1444 or 1587_._24_._peg_._1445 or 1587_._24_._peg_._19 or 1587_._24_._peg_._210).
- H2O [cytosol] + ATP [cytosol] + ala-L-glu-L [extracellular] => ADP [cytosol] + Phosphate [cytosol] + H+ [cytosol] + ala-L-glu-L [cytosol]. Dipeptide transport via ABC system (ala-glu) (EC 3.A.1.5.-), encoded by 1587_._24_._peg_._1448 or 1587_._24_._peg_._1446 or 1587_._24_._peg_._1449 or (1587_._24_._peg_._1444 or 1587_._24_._peg_._1445 or 1587_._24_._peg_._19 or 1587_._24_._peg_._210).
- Phosphoenolpyruvate [cytosol] + Salicin [extracellular] <=> Pyruvate [cytosol] + Salicin-6P [cytosol]. salicin transport via PEP:Pyr PTS, encoded by (1587_._24_._peg_._1147 or 1587_._24_._peg_._1866 or 1587_._24_._peg_._1887 or 1587_._24_._peg_._295) and (1587_._24_._peg_._1147 or 1587_._24_._peg_._1866 or 1587_._24_._peg_._1887 or 1587_._24_._peg_._295) and (1587_._24_._peg_._1147 or 1587_._24_._peg_._1866 or 1587_._24_._peg_._1887 or 1587_._24_._peg_._295) and 1587_._24_._peg_._1803.
- Phosphoenolpyruvate [cytosol] + GLUM [extracellular] <=> Pyruvate [cytosol] + D-Glucosamine phosphate [cytosol]. D-glucosamine transport via PEP:Pyr PTS, encoded by 1587_._24_._peg_._1803.
- Phosphoenolpyruvate [cytosol] + D-Fructose [extracellular] <=> Pyruvate [cytosol] + D-fructose-1-phosphate [cytosol]. D-fructose transport via PEP:Pyr PTS, encoded by 1587_._24_._peg_._1803 and 1587_._24_._peg_._1987 and 1587_._24_._peg_._1987 and 1587_._24_._peg_._1987.
- Phosphoenolpyruvate [cytosol] + D-Mannitol [extracellular] <=> Pyruvate [cytosol] + D-mannitol-1-phosphate [cytosol]. mannitol transport via PEP:Pyr PTS, encoded by 1587_._24_._peg_._1803.
- Phosphoenolpyruvate [cytosol] + Maltose [extracellular] <=> Pyruvate [cytosol] + maltose-6-phosphate [cytosol]. maltose transport via PEP:Pyr PTS, encoded by 1587_._24_._peg_._1803.
- Phosphoenolpyruvate [cytosol] + Sucrose [extracellular] <=> Pyruvate [cytosol] + 6-Phosphosucrose [cytosol]. sucrose transport via PEP:Pyr PTS, encoded by 1587_._24_._peg_._1803 and 1587_._24_._peg_._2037 and 1587_._24_._peg_._2037.
- Phosphoenolpyruvate [cytosol] + Dulcose [extracellular] <=> Pyruvate [cytosol] + Galactitol 1-phosphate [cytosol]. Galactitol transport via PEP:Pyr PTS, encoded by 1587_._24_._peg_._1803 and 1587_._24_._peg_._916.
- Phosphoenolpyruvate [cytosol] + N-Acetyl-D-glucosamine [extracellular] <=> Pyruvate [cytosol] + N-Acetyl-D-glucosamine 6-phosphate [cytosol]. N-Acetyl-D-glucosamine transport via PEP:Pyr PTS, encoded by 1587_._24_._peg_._1803.
- Phosphoenolpyruvate [cytosol] + Ursin [extracellular] <=> Pyruvate [cytosol] + Arbutin-6P [cytosol]. arbutin transport via PEP:Pyr PTS, encoded by (1587_._24_._peg_._1147 or 1587_._24_._peg_._1866 or 1587_._24_._peg_._1887 or 1587_._24_._peg_._295) and (1587_._24_._peg_._1147 or 1587_._24_._peg_._1866 or 1587_._24_._peg_._1887 or 1587_._24_._peg_._295) and (1587_._24_._peg_._1147 or 1587_._24_._peg_._1866 or 1587_._24_._peg_._1887 or 1587_._24_._peg_._295) and 1587_._24_._peg_._1803.
- Phosphoenolpyruvate [cytosol] + LACT [extracellular] <=> Pyruvate [cytosol] + Lactose-6-phosphate [cytosol]. Lactose transport via PEP:Pyr PTS, encoded by (1587_._24_._peg_._1243 or 1587_._24_._peg_._1901 or 1587_._24_._peg_._414) or (1587_._24_._peg_._1242 or 1587_._24_._peg_._1900 or 1587_._24_._peg_._416) or (1587_._24_._peg_._1243 or 1587_._24_._peg_._1901 or 1587_._24_._peg_._414).
- Phosphoenolpyruvate [cytosol] + Sorbitol [extracellular] <=> Pyruvate [cytosol] + Sorbitol 6-phosphate [cytosol]. D-sorbitol transport via PEP:Pyr PTS, encoded by 1587_._24_._peg_._1803.
- Phosphoenolpyruvate [cytosol] + D-Mannose [extracellular] <=> Pyruvate [cytosol] + D-mannose-6-phosphate [cytosol]. D-mannose transport via PEP:Pyr PTS, encoded by 1587_._24_._peg_._739 or ((1587_._24_._peg_._741 or 1587_._24_._peg_._794 or 1587_._24_._peg_._890) and (1587_._24_._peg_._741 or 1587_._24_._peg_._890) and 1587_._24_._peg_._1803 and 1587_._24_._peg_._740).
- D-Glucose [extracellular] + Phosphoenolpyruvate [cytosol] <=> Pyruvate [cytosol] + D-glucose-6-phosphate [cytosol]. D-glucose transport via PEP:Pyr PTS, encoded by 1587_._24_._peg_._1803.
- Phosphoenolpyruvate [cytosol] + TRHL [extracellular] <=> Pyruvate [cytosol] + Trehalose 6-phosphate [cytosol]. trehalose transport via PEP:Pyr PTS, encoded by 1587_._24_._peg_._1803 and 1587_._24_._peg_._776 and 1587_._24_._peg_._776.
- Phosphoenolpyruvate [cytosol] + CELB [extracellular] <=> Pyruvate [cytosol] + cellobiose 6-phoshate [cytosol]. cellobiose transport via PEP:Pyr PTS, encoded by ((1587_._24_._peg_._1141 or 1587_._24_._peg_._1553 or 1587_._24_._peg_._256 or 1587_._24_._peg_._289 or 1587_._24_._peg_._429 or 1587_._24_._peg_._437 or 1587_._24_._peg_._719 or 1587_._24_._peg_._869) and (1587_._24_._peg_._257 or 1587_._24_._peg_._434)) or (1587_._24_._peg_._255 or 1587_._24_._peg_._436).
- H2O [cytosol] + ATP [cytosol] + Cd2+ [cytosol] => ADP [cytosol] + Phosphate [cytosol] + H+ [cytosol] + Cd2+ [extracellular]. Cadmium-translocating P-type ATPase (EC 3.6.3.3, 3.6.3.46, 3.A.3.-.-), encoded by 1587_._24_._peg_._861.
- H2O [cytosol] + ATP [cytosol] + Glycerol-3-phosphate [extracellular] => ADP [cytosol] + Phosphate [cytosol] + H+ [cytosol] + Glycerol-3-phosphate [cytosol]. ATP phosphohydrolase (glycerol-3-phosphate-importing) (EC 3.6.3.20, 7.6.2.j), encoded by 1587_._24_._peg_._679.
- H2O [cytosol] => H2O [extracellular]. H2Ot5, no gene assigned.
- H2O [cytosol] + ATP [cytosol] + Cys-Gly [extracellular] => ADP [cytosol] + Phosphate [cytosol] + H+ [cytosol] + Cys-Gly [cytosol]. oligopeptide-transporting ATPase (EC 3.6.3.23, 3.A.1.5.-), encoded by 1587_._24_._peg_._1448 or 1587_._24_._peg_._1446 or 1587_._24_._peg_._1449 or (1587_._24_._peg_._1444 or 1587_._24_._peg_._1445 or 1587_._24_._peg_._19 or 1587_._24_._peg_._210).
- L-Arginine [extracellular] + Ornithine [cytosol] <=> L-Arginine [cytosol] + Ornithine [extracellular]. arginine/ornithine antiporter, encoded by 1587_._24_._peg_._1536.
- H2O [cytosol] + ATP [cytosol] + Gly-Met [extracellular] => ADP [cytosol] + Phosphate [cytosol] + H+ [cytosol] + Gly-Met [cytosol]. oligopeptide-transporting ATPase (EC 3.6.3.23, 3.A.1.5.-), encoded by 1587_._24_._peg_._1448 or 1587_._24_._peg_._1446 or 1587_._24_._peg_._1449 or (1587_._24_._peg_._1444 or 1587_._24_._peg_._1445 or 1587_._24_._peg_._19 or 1587_._24_._peg_._210).
- H2O [cytosol] + ATP [cytosol] + Phosphate [extracellular] <=> ADP [cytosol] + 2 Phosphate [cytosol] + H+ [cytosol]. phosphate-transporting ATPase (EC 3.6.3.27, 3.A.1.7.-, 7.3.2.1), encoded by (1587_._24_._peg_._1533 or 1587_._24_._peg_._1534) and 1587_._24_._peg_._1530 and 1587_._24_._peg_._1531 and 1587_._24_._peg_._1532.
- H2O [cytosol] + ATP [cytosol] + L-Methionine [extracellular] => ADP [cytosol] + Phosphate [cytosol] + L-Methionine [cytosol] + H+ [cytosol]. nonpolar-amino-acid-transporting ATPase (EC 3.6.3.22), encoded by 1587_._24_._peg_._1702 and 1587_._24_._peg_._1704.
- 0.5 O2 [cytosol] + 2.5 H+ [cytosol] + Ubiquinol-8 [cytosol] => H2O [cytosol] + 2.5 H+ [extracellular] + Ubiquinone-8 [cytosol]. cytochrome oxidase bo3 (ubiquinol-8: 2.5 protons), encoded by 1587_._24_._peg_._910 and 1587_._24_._peg_._911.
- H2O [cytosol] + ATP [cytosol] + Zn2+ [extracellular] => ADP [cytosol] + Phosphate [cytosol] + Zn2+ [cytosol] + H+ [cytosol]. zinc transport via ABC system (EC 3.A.1.15.-, 7.2.2.s), encoded by 1587_._24_._peg_._1982.
- H2O [cytosol] + ATP [cytosol] + ala-L-asp-L [extracellular] => ADP [cytosol] + Phosphate [cytosol] + H+ [cytosol] + ala-L-asp-L [cytosol]. oligopeptide-transporting ATPase (EC 3.6.3.23, 3.A.1.5.-), encoded by 1587_._24_._peg_._1448 or 1587_._24_._peg_._1446 or 1587_._24_._peg_._1449 or (1587_._24_._peg_._1444 or 1587_._24_._peg_._1445 or 1587_._24_._peg_._19 or 1587_._24_._peg_._210).
- H2O [cytosol] + ATP [cytosol] + Gly-Phe [extracellular] => ADP [cytosol] + Phosphate [cytosol] + H+ [cytosol] + Gly-Phe [cytosol]. Gly-Phe ABC transporters (EC 3.A.1.5.-), encoded by 1587_._24_._peg_._1448 or 1587_._24_._peg_._1446 or 1587_._24_._peg_._1449 or (1587_._24_._peg_._1444 or 1587_._24_._peg_._1445 or 1587_._24_._peg_._19 or 1587_._24_._peg_._210).
- H+ [extracellular] + D-Serine [extracellular] <=> H+ [cytosol] + D-Serine [cytosol]. D-serine transport via proton symport (EC 2.A.3.1.-), encoded by 1587_._24_._peg_._12 or 1587_._24_._peg_._502.
- L-Glutamate [extracellular] + GABA [cytosol] <=> L-Glutamate [cytosol] + GABA [extracellular]. 4-aminobutyrate/glutamate antiport, encoded by 1587_._24_._peg_._561.
- L-Serine [extracellular] + H+ [extracellular] <=> L-Serine [cytosol] + H+ [cytosol]. SERt2 (EC 2.A.42.-.-), encoded by 1587_._24_._peg_._12 or 1587_._24_._peg_._502.
- H2O [cytosol] + ATP [cytosol] + D-Methionine [extracellular] => ADP [cytosol] + Phosphate [cytosol] + H+ [cytosol] + D-Methionine [cytosol]. D-methionine transport via ABC system (EC 7.4.2.j), encoded by 1587_._24_._peg_._1702 and 1587_._24_._peg_._1704.
- H2O [cytosol] + ATP [cytosol] + Butyro-betaine [extracellular] => ADP [cytosol] + Phosphate [cytosol] + H+ [cytosol] + Butyro-betaine [cytosol]. Butyro-betaine ABC transport, encoded by 1587_._24_._peg_._749 and 1587_._24_._peg_._750 and 1587_._24_._peg_._750.
- H2O [cytosol] + ATP [cytosol] + Gly-Cys [extracellular] => ADP [cytosol] + Phosphate [cytosol] + H+ [cytosol] + Gly-Cys [cytosol]. Gly-Cys ABC transporters (EC 3.A.1.5.-), encoded by 1587_._24_._peg_._1448 or 1587_._24_._peg_._1446 or 1587_._24_._peg_._1449 or (1587_._24_._peg_._1444 or 1587_._24_._peg_._1445 or 1587_._24_._peg_._19 or 1587_._24_._peg_._210).
- H+ [extracellular] + XAN [extracellular] <=> H+ [cytosol] + XAN [cytosol]. Xanthine ion-coupled transport (EC 2.A.40.-.-), encoded by 1587_._24_._peg_._470.
- H2O [cytosol] + ATP [cytosol] + Gly-Gln [extracellular] => ADP [cytosol] + Phosphate [cytosol] + H+ [cytosol] + Gly-Gln [cytosol]. oligopeptide-transporting ATPase (EC 3.6.3.23, 3.A.1.5.-), encoded by 1587_._24_._peg_._1448 or 1587_._24_._peg_._1446 or 1587_._24_._peg_._1449 or (1587_._24_._peg_._1444 or 1587_._24_._peg_._1445 or 1587_._24_._peg_._19 or 1587_._24_._peg_._210).
- H+ [extracellular] + Riboflavin [extracellular] <=> H+ [cytosol] + Riboflavin [cytosol]. riboflavin transport in via proton symport, encoded by 1587_._24_._peg_._1656.
- H+ [extracellular] + D-Alanine [extracellular] <=> H+ [cytosol] + D-Alanine [cytosol]. D-alanine transport via proton symport (EC 2.A.3.1.-), encoded by (1587_._24_._peg_._12 or 1587_._24_._peg_._502) or (1587_._24_._peg_._12 or 1587_._24_._peg_._502).
- H2O [cytosol] + ATP [cytosol] + BET [extracellular] => ADP [cytosol] + Phosphate [cytosol] + H+ [cytosol] + BET [cytosol]. Glycine betaine transport via ABC system (EC 3.A.1.12.-), encoded by (1587_._24_._peg_._749 and 1587_._24_._peg_._750 and 1587_._24_._peg_._750) or 1587_._24_._peg_._749.
- H2O [cytosol] + ATP [cytosol] + Gly-Tyr [extracellular] => ADP [cytosol] + Phosphate [cytosol] + H+ [cytosol] + Gly-Tyr [cytosol]. Gly-Try ABC transporters (EC 3.A.1.5.-), encoded by 1587_._24_._peg_._1448 or 1587_._24_._peg_._1446 or 1587_._24_._peg_._1449 or (1587_._24_._peg_._1444 or 1587_._24_._peg_._1445 or 1587_._24_._peg_._19 or 1587_._24_._peg_._210).
- H2O [cytosol] + ATP [cytosol] + fe3 [extracellular] => ADP [cytosol] + Phosphate [cytosol] + H+ [cytosol] + fe3 [cytosol]. ATP phosphohydrolase (ferric-ion-transporting) (EC 3.6.3.30, 7.2.2.e), no gene assigned.
- H+ [cytosol] + Na+ [extracellular] <=> H+ [extracellular] + Na+ [cytosol]. Proton sodium antiport, encoded by 1587_._24_._peg_._926 or 1587_._24_._peg_._926.
- Mn2+ [extracellular] + H+ [extracellular] => Mn2+ [cytosol] + H+ [cytosol]. manganese transport in via proton symport (EC 2.A.55.-.-), encoded by 1587_._24_._peg_._36.
- Co2+ [cytosol] <=> Co2+ [extracellular]. cobalt transport in/out via permease (no H+), encoded by 1587_._24_._peg_._834.
- H2O [cytosol] + ATP [cytosol] + ARSENOBETAINE [extracellular] => ADP [cytosol] + Phosphate [cytosol] + H+ [cytosol] + ARSENOBETAINE [cytosol]. arsenobetaine transport in via ABC system, encoded by 1587_._24_._peg_._749 and 1587_._24_._peg_._750 and 1587_._24_._peg_._750.
- H2O [cytosol] + ATP [cytosol] + L-Methionine S-oxide [extracellular] => ADP [cytosol] + Phosphate [cytosol] + H+ [cytosol] + L-Methionine S-oxide [cytosol]. L-methionine S-oxide transport via ABC system, encoded by 1587_._24_._peg_._1702 and 1587_._24_._peg_._1704.
- H2O [cytosol] + ATP [cytosol] + Hg2+ [cytosol] => ADP [cytosol] + Phosphate [cytosol] + H+ [cytosol] + Hg2+ [extracellular]. Mercury (Hg+2) ABC transporter, encoded by 1587_._24_._peg_._861.
- H2O [cytosol] + ATP [cytosol] + Ala-Leu [extracellular] => ADP [cytosol] + Phosphate [cytosol] + H+ [cytosol] + Ala-Leu [cytosol]. oligopeptide-transporting ATPase (EC 3.6.3.23, 3.A.1.5.-), encoded by 1587_._24_._peg_._1448 or 1587_._24_._peg_._1446 or 1587_._24_._peg_._1449 or (1587_._24_._peg_._1444 or 1587_._24_._peg_._1445 or 1587_._24_._peg_._19 or 1587_._24_._peg_._210).
- H2O [cytosol] + ATP [cytosol] + gly-asp-L [extracellular] => ADP [cytosol] + Phosphate [cytosol] + H+ [cytosol] + gly-asp-L [cytosol]. oligopeptide-transporting ATPase (EC 3.6.3.23), encoded by 1587_._24_._peg_._1448 or 1587_._24_._peg_._1446 or 1587_._24_._peg_._1449 or (1587_._24_._peg_._1444 or 1587_._24_._peg_._1445 or 1587_._24_._peg_._19 or 1587_._24_._peg_._210).
- 0.5 O2 [cytosol] + 2 H+ [cytosol] + Menaquinol 8 [cytosol] => H2O [cytosol] + 2 H+ [extracellular] + Menaquinone 8 [cytosol]. cytochrome oxidase bd (menaquinol-8: 2 protons), encoded by 1587_._24_._peg_._911 or 1587_._24_._peg_._910.
- H+ [extracellular] + HYXN [extracellular] <=> H+ [cytosol] + HYXN [cytosol]. Hypoxanthine ion-coupled transport, encoded by 1587_._24_._peg_._872 or 1587_._24_._peg_._874 or 1587_._24_._peg_._877.
- H2O [cytosol] + ATP [cytosol] + crotonobetaine [extracellular] => ADP [cytosol] + Phosphate [cytosol] + H+ [cytosol] + crotonobetaine [cytosol]. Crotono-betaine ABC transport, encoded by 1587_._24_._peg_._749 and 1587_._24_._peg_._750 and 1587_._24_._peg_._750.
- H2O [cytosol] + ATP [cytosol] + gly-pro-L [extracellular] => ADP [cytosol] + Phosphate [cytosol] + H+ [cytosol] + gly-pro-L [cytosol]. Dipeptide transport via ABC system (gly-pro-L) (EC 3.A.1.5.-), encoded by 1587_._24_._peg_._1448 or 1587_._24_._peg_._1446 or 1587_._24_._peg_._1449 or (1587_._24_._peg_._1444 or 1587_._24_._peg_._1445 or 1587_._24_._peg_._19 or 1587_._24_._peg_._210).
- H2O [cytosol] + ATP [cytosol] + Gly-Leu [extracellular] => ADP [cytosol] + Phosphate [cytosol] + H+ [cytosol] + Gly-Leu [cytosol]. Gly-Leu ABC transporters (EC 3.A.1.5.-), encoded by 1587_._24_._peg_._1448 or 1587_._24_._peg_._1446 or 1587_._24_._peg_._1449 or (1587_._24_._peg_._1444 or 1587_._24_._peg_._1445 or 1587_._24_._peg_._19 or 1587_._24_._peg_._210).
- O2 [extracellular] <=> O2 [cytosol]. O2 transport via diffusion, no gene assigned.
- H2O [cytosol] + ATP [cytosol] + gly-glu-L [extracellular] => ADP [cytosol] + Phosphate [cytosol] + H+ [cytosol] + gly-glu-L [cytosol]. Dipeptide transport via ABC system (gly-glu), encoded by 1587_._24_._peg_._1448 or 1587_._24_._peg_._1446 or 1587_._24_._peg_._1449 or (1587_._24_._peg_._1444 or 1587_._24_._peg_._1445 or 1587_._24_._peg_._19 or 1587_._24_._peg_._210).
- H2O [cytosol] + ATP [cytosol] + Ala-Gln [extracellular] => ADP [cytosol] + Phosphate [cytosol] + H+ [cytosol] + Ala-Gln [cytosol]. oligopeptide-transporting ATPase (EC 3.6.3.23, 3.A.1.5.-), encoded by 1587_._24_._peg_._1448 or 1587_._24_._peg_._1446 or 1587_._24_._peg_._1449 or (1587_._24_._peg_._1444 or 1587_._24_._peg_._1445 or 1587_._24_._peg_._19 or 1587_._24_._peg_._210).
- H+ [extracellular] + Uracil [extracellular] <=> H+ [cytosol] + Uracil [cytosol]. Uracil permease (EC 2.A.40.-.-), encoded by 1587_._24_._peg_._1890.
- H2O [cytosol] + ATP [cytosol] + met-L-ala-L [extracellular] => ADP [cytosol] + Phosphate [cytosol] + H+ [cytosol] + met-L-ala-L [cytosol]. Dipeptide transport via ABC system (met-ala) (EC 3.A.1.5.-), encoded by 1587_._24_._peg_._1448 or 1587_._24_._peg_._1446 or 1587_._24_._peg_._1449 or (1587_._24_._peg_._1444 or 1587_._24_._peg_._1445 or 1587_._24_._peg_._19 or 1587_._24_._peg_._210).
- H2O [cytosol] + ATP [cytosol] + gly-asn-L [extracellular] => ADP [cytosol] + Phosphate [cytosol] + H+ [cytosol] + gly-asn-L [cytosol]. Dipeptide transport via ABC system (gly-asn) (EC 3.A.1.5.-), encoded by 1587_._24_._peg_._1448 or 1587_._24_._peg_._1446 or 1587_._24_._peg_._1449 or (1587_._24_._peg_._1444 or 1587_._24_._peg_._1445 or 1587_._24_._peg_._19 or 1587_._24_._peg_._210).
- K+ [extracellular] <=> K+ [cytosol]. Potassium uptake (EC 1.A.1.-.-), encoded by 1587_._24_._peg_._1078.
- H2O [cytosol] + ATP [cytosol] + Ala-His [extracellular] => ADP [cytosol] + Phosphate [cytosol] + H+ [cytosol] + Ala-His [cytosol]. oligopeptide-transporting ATPase (EC 3.6.3.23, 3.A.1.5.-), encoded by 1587_._24_._peg_._1448 or 1587_._24_._peg_._1446 or 1587_._24_._peg_._1449 or (1587_._24_._peg_._1444 or 1587_._24_._peg_._1445 or 1587_._24_._peg_._19 or 1587_._24_._peg_._210).
- H2O [cytosol] + ATP [cytosol] + Thiamin [extracellular] => ADP [cytosol] + Phosphate [cytosol] + H+ [cytosol] + Thiamin [cytosol]. thiamine transport via ABC system (EC 7.6.2.p), encoded by 1587_._24_._peg_._537.
- CO2 [extracellular] <=> CO2 [cytosol]. CO2 transporter via diffusion, no gene assigned.
- H+ [extracellular] + L-Valine [extracellular] => H+ [cytosol] + L-Valine [cytosol]. L-valine transport in via proton symport, no gene assigned.
- NADP [extracellular] => NADP [cytosol]. NADP transporter, no gene assigned.
- L-Arginine [extracellular] + H+ [extracellular] => L-Arginine [cytosol] + H+ [cytosol]. ARGt2, no gene assigned.
- CoA [extracellular] => CoA [cytosol]. CoA transporter, no gene assigned.
- H+ [extracellular] + Putrescine [extracellular] => H+ [cytosol] + Putrescine [cytosol]. Transport of putrescine, extracellular, no gene assigned.
- H2O [cytosol] + ATP [cytosol] + Heme [extracellular] => ADP [cytosol] + Phosphate [cytosol] + Heme [cytosol] + H+ [cytosol]. Heme transport via ABC system, no gene assigned.
- H+ [extracellular] + Folate [extracellular] => H+ [cytosol] + Folate [cytosol]. folate transport via proton simport, no gene assigned.
- L-Lysine [extracellular] + H+ [extracellular] => L-Lysine [cytosol] + H+ [cytosol]. L-lysine reversible transport via proton symport, no gene assigned.
- H2O [cytosol] + ATP [cytosol] + meso-2,6-Diaminopimelate [extracellular] => ADP [cytosol] + Phosphate [cytosol] + H+ [cytosol] + meso-2,6-Diaminopimelate [cytosol]. M-diaminopimelic acid ABC transport (EC 7.4.2.-), no gene assigned.
- Ca2+ [extracellular] + H+ [cytosol] => Ca2+ [cytosol] + H+ [extracellular]. calcium transport in/out via proton antiporter (EC 2.A.19.-.-), no gene assigned.
- H+ [extracellular] + L-Isoleucine [extracellular] => H+ [cytosol] + L-Isoleucine [cytosol]. Branched chain amino acid:H+ symporter (Isoleucine), no gene assigned.
- L-Tryptophan [extracellular] + H+ [extracellular] => L-Tryptophan [cytosol] + H+ [cytosol]. L-tryptophan transport in via proton symport (EC 2.A.3.1.-), no gene assigned.
- Cl- [extracellular] => Cl- [cytosol]. chlorideion transport out via diffusion, no gene assigned.
- H+ [extracellular] + ocdca [extracellular] => H+ [cytosol] + ocdca [cytosol]. Octadecanoate transport via proton symport, no gene assigned.
- NAD [cytosol] + 2.8 H+ [extracellular] + 2-Demethylmenaquinol 8 [cytosol] => NADH [cytosol] + 3.8 H+ [cytosol] + 2-Demethylmenaquinone 8 [cytosol]. NADH dehydrogenase (demethylmenaquinone-8 & 2.8 protons) (EC 1.6.5.3), no gene assigned.
- H2O [cytosol] + ATP [cytosol] + Spermidine [extracellular] => ADP [cytosol] + Phosphate [cytosol] + H+ [cytosol] + Spermidine [cytosol]. spermidine transport via ABC system (EC 3.6.3.31), no gene assigned.
- Menaquinone 7 [extracellular] => Menaquinone 7 [cytosol]. Menaquinone transport, no gene assigned.
- 2 H+ [extracellular] + Dephospho-CoA [extracellular] => 2 H+ [cytosol] + Dephospho-CoA [cytosol]. Dephospho-CoA transporter, no gene assigned.
- Sulfate [extracellular] + H+ [extracellular] => Sulfate [cytosol] + H+ [cytosol]. sulfate transport in via proton symport (EC 2.A.53.-.-), no gene assigned.
- H2O [cytosol] + ATP [cytosol] + Cu2+ [extracellular] => ADP [cytosol] + Phosphate [cytosol] + Cu2+ [cytosol] + H+ [cytosol]. Copper transport via ABC system, encoded by 1587_._24_._peg_._861.
- H2O [cytosol] + ATP [cytosol] + Cu2+ [cytosol] => ADP [cytosol] + Phosphate [cytosol] + Cu2+ [extracellular] + H+ [cytosol]. Copper-transporting ATPase (EC 3.6.3.-, 3.6.3.4, 3.A.3.-.-), encoded by 1587_._24_._peg_._861.
- H2O [cytosol] + ATP [cytosol] + Mg [extracellular] => ADP [cytosol] + Phosphate [cytosol] + H+ [cytosol] + Mg [cytosol]. Mg2+-importing ATPase (EC 3.6.3.2, 7.2.2.m), no gene assigned.
- Mg [cytosol] <=> Mg [extracellular]. magnesium transport in/out via permease (no H+) (EC 1.A.35.-.-), encoded by 1587_._24_._peg_._834.

Genes: 1587_._24_._peg_._911, 1587_._24_._peg_._1702, 1587_._24_._peg_._1704, 1587_._24_._peg_._861, 1587_._24_._peg_._12, 1587_._24_._peg_._502, 1587_._24_._peg_._1448, 1587_._24_._peg_._1446, 1587_._24_._peg_._1449, 1587_._24_._peg_._1444, 1587_._24_._peg_._1445, 1587_._24_._peg_._19, 1587_._24_._peg_._210, 1587_._24_._peg_._1147, 1587_._24_._peg_._1866, 1587_._24_._peg_._1887, 1587_._24_._peg_._295, 1587_._24_._peg_._1803, 1587_._24_._peg_._1987, 1587_._24_._peg_._679, 1587_._24_._peg_._1536, 1587_._24_._peg_._1533, 1587_._24_._peg_._1534, 1587_._24_._peg_._1530, 1587_._24_._peg_._1531, 1587_._24_._peg_._1532, 1587_._24_._peg_._910, 1587_._24_._peg_._1982, 1587_._24_._peg_._2037, 1587_._24_._peg_._916, 1587_._24_._peg_._561, 1587_._24_._peg_._749, 1587_._24_._peg_._750, 1587_._24_._peg_._1243, 1587_._24_._peg_._1901, 1587_._24_._peg_._414, 1587_._24_._peg_._1242, 1587_._24_._peg_._1900, 1587_._24_._peg_._416, 1587_._24_._peg_._470, 1587_._24_._peg_._1656, 1587_._24_._peg_._739, 1587_._24_._peg_._741, 1587_._24_._peg_._794, 1587_._24_._peg_._890, 1587_._24_._peg_._740, 1587_._24_._peg_._926, 1587_._24_._peg_._36, 1587_._24_._peg_._834, 1587_._24_._peg_._776, 1587_._24_._peg_._872, 1587_._24_._peg_._874, 1587_._24_._peg_._877, 1587_._24_._peg_._1890, 1587_._24_._peg_._1078, 1587_._24_._peg_._537, 1587_._24_._peg_._1141, 1587_._24_._peg_._1553, 1587_._24_._peg_._256, 1587_._24_._peg_._289, 1587_._24_._peg_._429, 1587_._24_._peg_._437, 1587_._24_._peg_._719, 1587_._24_._peg_._869, 1587_._24_._peg_._257, 1587_._24_._peg_._434, 1587_._24_._peg_._255, 1587_._24_._peg_._436

Subsystem: Transport